# Benzoate degradation - Diaphorobacter sp. JS3050
KEGG pathway dij00362
Organism: Diaphorobacter sp. JS3050 (Prokaryotes > Bacteria > Betaproteobacteria > Diaphorobacter)
Derived from the reference map by orthology, which does not show that the pathway is active here.
Only part of this genome's gene assignments is listed here.
Class: Metabolism > Xenobiotics biodegradation and metabolism

## Reactions
* (S)-5-Oxo-2,5-dihydrofuran-2-acetate <=> 2-Oxo-2,3-dihydrofuran-5-acetate (R06990, EC 5.3.3.4). Catalysed by muconolactone D-isomerase: catC (HND92_00615).
* Cyclohexane-1-carboxylate => trans-4-Hydroxycyclohexanecarboxylate. Cyclohexane-1-carboxylate + 2 Reduced ferredoxin + Oxygen + 2 H+ <=> trans-4-Hydroxycyclohexanecarboxylate + 2 Oxidized ferredoxin + H2O (R13327, EC 1.14.15.40). Catalysed by ferredoxin, 2Fe-2S: fdx (HND92_08965).
* 3-Oxoadipate => 3-Oxoadipyl-CoA. Succinyl-CoA + 3-Oxoadipate <=> Succinate + 3-Oxoadipyl-CoA (R02990, EC 2.8.3.6). Catalysed by 3-oxoadipate CoA-transferase, beta subunit: HND92_15890.
* 3-Oxoadipyl-CoA => Succinyl-CoA + Acetyl-CoA. Succinyl-CoA + Acetyl-CoA <=> CoA + 3-Oxoadipyl-CoA (R00829, EC 2.3.1.174). Catalysed by 3-oxoadipyl-CoA thiolase: pcaF (HND92_15885).
* 3-Hydroxypimeloyl-CoA => 3-Oxopimeloyl-CoA. 3-Hydroxypimeloyl-CoA + NAD+ <=> 3-Oxopimeloyl-CoA + NADH + H+ (R05305, EC 1.1.1.35). Catalysed by 3-hydroxyacyl-CoA dehydrogenase: HND92_04195.
* Acetoacetyl-CoA => Acetyl-CoA. 2 Acetyl-CoA <=> CoA + Acetoacetyl-CoA (R00238, EC 2.3.1.9). Catalysed by acetyl-CoA C-acetyltransferase: HND92_16965.
